A KEGG organism pathway
Organism: Parasedimentitalea marina (Prokaryotes > Bacteria > Alphaproteobacteria > Parasedimentitalea) (part 1 of 3)
Derived from the reference map by orthology, which does not show that the pathway is active here.

## Reaction sequence 1
1. Acetyl-CoA <=> Acetoacetyl-CoA. 2 Acetyl-CoA <=> CoA + Acetoacetyl-CoA (R00238, EC 2.3.1.16, 2.3.1.9). Catalysed by acetyl-CoA C-acetyltransferase: EBB79_02100, EBB79_07435, EBB79_19455, EBB79_21540, EBB79_22930; acetyl-CoA acyltransferase: EBB79_20265.
2. Acetoacetyl-CoA <=> (R)-3-Hydroxybutanoyl-CoA. (R)-3-Hydroxybutanoyl-CoA + NADP+ <=> Acetoacetyl-CoA + NADPH + H+ (R01977, EC 1.1.1.36). Catalysed by acetoacetyl-CoA reductase: phbB (EBB79_02095).
3. (R)-3-Hydroxybutanoyl-CoA <=> Crotonoyl-CoA. (R)-3-Hydroxybutanoyl-CoA <=> Crotonoyl-CoA + H2O (R03027, EC 4.2.1.55). Catalysed by 3-hydroxybutyryl-CoA dehydratase: EBB79_16220.
4. Crotonoyl-CoA <=> (2S)-Ethylmalonyl-CoA. (2S)-Ethylmalonyl-CoA + NADP+ <=> Crotonoyl-CoA + CO2 + NADPH + H+ (R09291, EC 1.3.1.85). Catalysed by crotonyl-CoA carboxylase/reductase: ccrA (EBB79_02330).
5. (2S)-Ethylmalonyl-CoA <=> (2R)-Ethylmalonyl-CoA (R09979, EC 5.1.99.1). Catalysed by methylmalonyl-CoA/ethylmalonyl-CoA epimerase: mce (EBB79_15780).
6. (2R)-Ethylmalonyl-CoA <=> (2S)-Methylsuccinyl-CoA (R09292, EC 5.4.99.63). Catalysed by ethylmalonyl-CoA mutase: EBB79_02315.
7. (2S)-Methylsuccinyl-CoA <=> 2-Methylfumaryl-CoA. (2S)-Methylsuccinyl-CoA + Electron-transferring flavoprotein <=> 2-Methylfumaryl-CoA + Reduced electron-transferring flavoprotein (R09293, EC 1.3.8.12). Catalysed by (2S)-methylsuccinyl-CoA dehydrogenase: EBB79_01115.
8. 2-Methylfumaryl-CoA <=> L-erythro-3-Methylmalyl-CoA. L-erythro-3-Methylmalyl-CoA <=> 2-Methylfumaryl-CoA + H2O (R05076, EC 4.2.1.148). Catalysed by 2-methylfumaryl-CoA hydratase: EBB79_02265.
9. L-erythro-3-Methylmalyl-CoA <=> Propanoyl-CoA + Glyoxylate. Propanoyl-CoA + Glyoxylate <=> L-erythro-3-Methylmalyl-CoA (R00934, EC 4.1.3.24). Catalysed by malyl-CoA/(S)-citramalyl-CoA lyase: EBB79_18450, EBB79_24155.
10. Glyoxylate <=> L-Malyl-CoA. L-Malyl-CoA <=> Acetyl-CoA + Glyoxylate (R00473, EC 4.1.3.24). Catalysed by malyl-CoA/(S)-citramalyl-CoA lyase: EBB79_18450, EBB79_24155.
11. L-Malyl-CoA <=> (S)-Malate. L-Malyl-CoA + H2O <=> (S)-Malate + CoA (R10612, EC 3.1.2.30). Catalysed by (3S)-malyl-CoA thioesterase: EBB79_02250.
12. From the product of step 9: Propanoyl-CoA <=> (S)-Methylmalonyl-CoA. ATP + Propanoyl-CoA + HCO3- <=> ADP + Orthophosphate + (S)-Methylmalonyl-CoA (R01859, EC 6.4.1.3). Catalysed by propionyl-CoA carboxylase alpha subunit: EBB79_13865; propionyl-CoA carboxylase beta subunit: EBB79_13890.
13. (S)-Methylmalonyl-CoA <=> (R)-Methylmalonyl-CoA. (R)-Methylmalonyl-CoA <=> (S)-Methylmalonyl-CoA (R02765, EC 5.1.99.1). Catalysed by methylmalonyl-CoA/ethylmalonyl-CoA epimerase: mce.
14. (R)-Methylmalonyl-CoA <=> Succinyl-CoA (R00833, EC 5.4.99.2). Catalysed by methylmalonyl-CoA mutase: EBB79_13840.

## Reaction sequence 2
1. D-Fructose 6-phosphate + D-Glyceraldehyde 3-phosphate <=> D-Erythrose 4-phosphate + D-Xylulose 5-phosphate (R01067, EC 2.2.1.1). Catalysed by transketolase: tkt (EBB79_09715).
2. D-Erythrose 4-phosphate + D-Fructose 6-phosphate <=> Sedoheptulose 7-phosphate + D-Glyceraldehyde 3-phosphate. Sedoheptulose 7-phosphate + D-Glyceraldehyde 3-phosphate <=> D-Erythrose 4-phosphate + D-Fructose 6-phosphate (R08575, EC 2.2.1.2). Catalysed by transaldolase: fsa (EBB79_04180).
3. Sedoheptulose 7-phosphate + D-Glyceraldehyde 3-phosphate <=> D-Ribose 5-phosphate + D-Xylulose 5-phosphate (R01641, EC 2.2.1.1). Catalysed by transketolase: tkt.
4. D-Xylulose 5-phosphate <=> D-Ribulose 5-phosphate. D-Ribulose 5-phosphate <=> D-Xylulose 5-phosphate (R01529, EC 5.1.3.1). Catalysed by ribulose-phosphate 3-epimerase: EBB79_02485.
5. D-Ribulose 5-phosphate <=> D-Ribose 5-phosphate. D-Ribose 5-phosphate <=> D-Ribulose 5-phosphate (R01056, EC 5.3.1.6). Catalysed by ribose 5-phosphate isomerase A: rpiA (EBB79_15415).

## Reaction sequence 3
1. Nitrate <=> Nitrite. Nitrite + Acceptor + H2O <=> Nitrate + Reduced acceptor (R00798, EC 1.7.99.-). Catalysed by assimilatory nitrate reductase catalytic subunit: EBB79_19895; nitrate reductase (cytochrome): napA (EBB79_05805); nitrate reductase (cytochrome), electron transfer subunit: EBB79_05810.
- Alternative to step 1: Nitrate => Nitrite. 2 Ferrocytochrome + Nitrate <=> 2 Ferricytochrome + Nitrite + H2O (R03071, EC 1.9.6.1). Catalysed by nitrate reductase (cytochrome): napA.
2. Nitrite <=> Nitric oxide. Nitric oxide + H2O + Ferricytochrome c <=> Nitrite + Ferrocytochrome c + H+ (R00783, EC 1.7.2.1). Catalysed by nitrite reductase (NO-forming): nirK (EBB79_12415). Alternatively: Nitric oxide + H2O + Oxidized azurin <=> Nitrite + Reduced azurin + H+ (R00785, EC 1.7.2.1). Catalysed by nitrite reductase (NO-forming): nirK.
3. Nitric oxide <=> Nitrous oxide. 2 Nitric oxide + 2 Ferrocytochrome c + 2 H+ <=> Nitrous oxide + 2 Ferricytochrome c + H2O (R00294, EC 1.7.2.5). Catalysed by nitric oxide reductase subunit C: EBB79_11145, EBB79_12400; nitric oxide reductase subunit B: EBB79_11140.
4. Nitrous oxide <=> Nitrogen. Nitrogen + 2 Ferricytochrome c + H2O <=> Nitrous oxide + 2 Ferrocytochrome c + 2 H+ (R02804, EC 1.7.2.4). Catalysed by nitrous-oxide reductase: nosZ (EBB79_03630).

## Reaction sequence 4
1. beta-D-Glucose 6-phosphate <=> D-Glucono-1,5-lactone 6-phosphate. beta-D-Glucose 6-phosphate + NADP+ <=> D-Glucono-1,5-lactone 6-phosphate + NADPH + H+ (R02736, EC 1.1.1.363, 1.1.1.49). Catalysed by glucose-6-phosphate 1-dehydrogenase: zwf (EBB79_03680).
2. D-Glucono-1,5-lactone 6-phosphate <=> 6-Phospho-D-gluconate. D-Glucono-1,5-lactone 6-phosphate + H2O <=> 6-Phospho-D-gluconate (R02035, EC 3.1.1.31). Catalysed by 6-phosphogluconolactonase: pgl (EBB79_10250).
3. 6-Phospho-D-gluconate <=> 2-Dehydro-3-deoxy-6-phospho-D-gluconate. 6-Phospho-D-gluconate <=> 2-Dehydro-3-deoxy-6-phospho-D-gluconate + H2O (R02036, EC 4.2.1.12). Catalysed by phosphogluconate dehydratase: EBB79_03675.
4. 2-Dehydro-3-deoxy-6-phospho-D-gluconate <=> D-Glyceraldehyde 3-phosphate + Pyruvate (R05605, EC 4.1.2.14). Catalysed by 2-dehydro-3-deoxyphosphogluconate aldolase / (4S)-4-hydroxy-2-oxoglutarate aldolase: eda (EBB79_01695), EBB79_03670.

## Reaction sequence 5
1. Nitrate <=> Nitrite. Reaction R00798 (EBB79_19895, napA, EBB79_05810), as in step 1 of reaction sequence 3.
2. Nitrite <=> Ammonia. Ammonia + 3 NAD+ + 2 H2O <=> Nitrite + 3 NADH + 3 H+ (R00787, EC 1.7.1.4). Catalysed by nitrite reductase [NAD(P)H] small subunit: nirD (EBB79_19890); nitrite reductase [NAD(P)H] large subunit: EBB79_19885. Alternatively: Ammonia + 3 NADP+ + 2 H2O <=> Nitrite + 3 NADPH + 3 H+ (R00789, EC 1.7.1.4). Catalysed by nitrite reductase [NAD(P)H] small subunit: nirD; nitrite reductase [NAD(P)H] large subunit: EBB79_19885.

## Reaction sequence 6
1. Acetyl-CoA <=> Acetyl phosphate. Acetyl-CoA + Orthophosphate <=> CoA + Acetyl phosphate (R00230, EC 2.3.1.8). Catalysed by phosphate acetyltransferase: EBB79_18555.
2. Acetyl phosphate <=> Acetate. ATP + Acetate <=> ADP + Acetyl phosphate (R00315, EC 2.7.2.1). Catalysed by acetate kinase: EBB79_18550.

## Reaction sequence 7
1. (S)-Malate <=> Pyruvate + CO2. (S)-Malate + NADP+ <=> Pyruvate + CO2 + NADPH + H+ (R00216, EC 1.1.1.40). Catalysed by malate dehydrogenase (oxaloacetate-decarboxylating)(NADP+): EBB79_07360, EBB79_20620.
2. Pyruvate <=> Phosphoenolpyruvate. ATP + Pyruvate + Orthophosphate <=> AMP + Phosphoenolpyruvate + Diphosphate (R00206, EC 2.7.9.1). Catalysed by pyruvate, orthophosphate dikinase: EBB79_04575.

## Reaction sequence 8 (genes listed for only part of it)
1. Acetyl-CoA <=> Malonyl-CoA. ATP + Acetyl-CoA + HCO3- <=> ADP + Orthophosphate + Malonyl-CoA (R00742, EC 6.4.1.2). Catalysed by acetyl-CoA carboxylase, biotin carboxylase subunit: accC (EBB79_07655); acetyl-CoA carboxylase carboxyl transferase subunit alpha: EBB79_18475; acetyl-CoA carboxylase carboxyl transferase subunit beta: EBB79_00300; acetyl-CoA carboxylase biotin carboxyl carrier protein: accB (EBB79_07660).
2. Malonyl-CoA <=> 3-Oxopropanoate. Reaction R00740. No gene is listed for this step.
3. 3-Oxopropanoate <=> 3-Hydroxypropanoate. Reaction R09289. No gene is listed for this step.
4. 3-Hydroxypropanoate <=> 3-Hydroxypropionyl-CoA. Reaction R09286. No gene is listed for this step.
5. 3-Hydroxypropionyl-CoA <=> Propenoyl-CoA. 3-Hydroxypropionyl-CoA <=> Propenoyl-CoA + H2O (R03045, EC 4.2.1.17). Catalysed by 3-hydroxyacyl-CoA dehydrogenase / enoyl-CoA hydratase / 3-hydroxybutyryl-CoA epimerase: EBB79_07425.
6. Propenoyl-CoA <=> Propanoyl-CoA. Propanoyl-CoA + NADP+ <=> Propenoyl-CoA + NADPH + H+ (R00919, EC 1.3.1.-). Catalysed by acrylyl-CoA reductase (NADPH): EBB79_11590.
7. Propanoyl-CoA <=> (S)-Methylmalonyl-CoA. Reaction R01859 (EBB79_13865, EBB79_13890), as in step 12 of reaction sequence 1.
8. (S)-Methylmalonyl-CoA <=> (R)-Methylmalonyl-CoA. Reaction R02765 (mce), as in step 13 of reaction sequence 1.
9. (R)-Methylmalonyl-CoA <=> Succinyl-CoA. Reaction R00833 (EBB79_13840), as in step 14 of reaction sequence 1.
10. Succinyl-CoA <=> Succinate. Reaction R00406. No gene is listed for this step.
11. Succinate <=> Fumarate. Quinone + Succinate <=> Hydroquinone + Fumarate (R02164, EC 1.3.5.1). Catalysed by succinate dehydrogenase flavoprotein subunit: EBB79_02285; succinate dehydrogenase iron-sulfur subunit: EBB79_02295; succinate dehydrogenase cytochrome b subunit: sdhC (EBB79_02275); succinate dehydrogenase membrane anchor subunit: sdhD (EBB79_02280).
12. Fumarate <=> (S)-Malate. (S)-Malate <=> Fumarate + H2O (R01082, EC 4.2.1.2). Catalysed by fumarate hydratase subunit alpha: EBB79_23175; fumarate hydratase subunit beta: EBB79_23180; fumarate hydratase, class II: fumC (EBB79_11630).
13. (S)-Malate <=> L-Malyl-CoA. Reaction R00406. No gene is listed for this step.
14. L-Malyl-CoA <=> Acetyl-CoA + Glyoxylate. Reaction R00473 (EBB79_18450, EBB79_24155), as in step 10 of reaction sequence 1.
15. From the product of step 6: Propanoyl-CoA <=> L-erythro-3-Methylmalyl-CoA. Reaction R00934 (EBB79_18450, EBB79_24155), as in step 9 of reaction sequence 1.
16. L-erythro-3-Methylmalyl-CoA <=> 2-Methylfumaryl-CoA. Reaction R05076 (EBB79_02265), as in step 8 of reaction sequence 1.
17. 2-Methylfumaryl-CoA <=> 3-Methylfumaryl-CoA. Reaction R09283. No gene is listed for this step.
18. 3-Methylfumaryl-CoA <=> (3S)-Citramalyl-CoA. 3-Methylfumaryl-CoA + H2O <=> (3S)-Citramalyl-CoA (R09282, EC 4.2.1.153). Catalysed by 3-methylfumaryl-CoA hydratase: EBB79_09205.
19. (3S)-Citramalyl-CoA <=> Acetyl-CoA + Pyruvate (R00237, EC 4.1.3.25). Catalysed by malyl-CoA/(S)-citramalyl-CoA lyase: EBB79_18450, EBB79_24155.

## Reaction sequence 9 (genes listed for only part of it)
1. CO2 + D-Ribulose 1,5-bisphosphate <=> 3-Phospho-D-glycerate. Reaction R00024. No gene is listed for this step.
2. 3-Phospho-D-glycerate <=> 3-Phospho-D-glyceroyl phosphate. ATP + 3-Phospho-D-glycerate <=> ADP + 3-Phospho-D-glyceroyl phosphate (R01512, EC 2.7.2.3). Catalysed by phosphoglycerate kinase: EBB79_12105.
3. 3-Phospho-D-glyceroyl phosphate <=> D-Glyceraldehyde 3-phosphate. D-Glyceraldehyde 3-phosphate + Orthophosphate + NAD+ <=> 3-Phospho-D-glyceroyl phosphate + NADH + H+ (R01061, EC 1.2.1.12). Catalysed by glyceraldehyde 3-phosphate dehydrogenase (phosphorylating): gap (EBB79_03845), gap (EBB79_09700), EBB79_15960.
4. D-Glyceraldehyde 3-phosphate <=> Glycerone phosphate (R01015, EC 5.3.1.1). Catalysed by triosephosphate isomerase (TIM): EBB79_07020.
5. D-Glyceraldehyde 3-phosphate + Glycerone phosphate <=> D-Fructose 1,6-bisphosphate. D-Fructose 1,6-bisphosphate <=> Glycerone phosphate + D-Glyceraldehyde 3-phosphate (R01068, EC 4.1.2.13). Catalysed by fructose-bisphosphate aldolase, class I: EBB79_15480.
6. D-Fructose 1,6-bisphosphate <=> D-Fructose 6-phosphate. D-Fructose 1,6-bisphosphate + H2O <=> D-Fructose 6-phosphate + Orthophosphate (R00762, EC 3.1.3.11). Catalysed by fructose-1,6-bisphosphatase II / sedoheptulose-1,7-bisphosphatase: glpX (EBB79_05695).
7. D-Fructose 6-phosphate + D-Glyceraldehyde 3-phosphate <=> D-Erythrose 4-phosphate + D-Xylulose 5-phosphate. Reaction R01067 (tkt), as in step 1 of reaction sequence 2.
8. D-Erythrose 4-phosphate + Glycerone phosphate <=> Sedoheptulose 1,7-bisphosphate. Sedoheptulose 1,7-bisphosphate <=> Glycerone phosphate + D-Erythrose 4-phosphate (R01829, EC 4.1.2.13). Catalysed by fructose-bisphosphate aldolase, class I: EBB79_15480.
9. From the product of step 7: D-Erythrose 4-phosphate + D-Fructose 6-phosphate <=> Sedoheptulose 7-phosphate + D-Glyceraldehyde 3-phosphate. Reaction R08575 (fsa), as in step 2 of reaction sequence 2.
10. From the product of step 8: Sedoheptulose 1,7-bisphosphate <=> Sedoheptulose 7-phosphate. Sedoheptulose 1,7-bisphosphate + H2O <=> Sedoheptulose 7-phosphate + Orthophosphate (R01845, EC 3.1.3.11, 3.1.3.37). Catalysed by fructose-1,6-bisphosphatase II / sedoheptulose-1,7-bisphosphatase: glpX.
11. Sedoheptulose 7-phosphate + D-Glyceraldehyde 3-phosphate <=> D-Ribose 5-phosphate + D-Xylulose 5-phosphate. Reaction R01641 (tkt), as in step 3 of reaction sequence 2.
12. D-Ribose 5-phosphate <=> D-Ribulose 5-phosphate. Reaction R01056 (rpiA), as in step 5 of reaction sequence 2.
13. From the product of step 11: D-Xylulose 5-phosphate <=> D-Ribulose 5-phosphate. Reaction R01529 (EBB79_02485), as in step 4 of reaction sequence 2.
14. D-Ribulose 5-phosphate <=> D-Ribulose 1,5-bisphosphate. Reaction R01523. No gene is listed for this step.

## Reaction sequence 10 (genes listed for only part of it)
1. Oxaloacetate + Acetyl-CoA <=> Citrate. Citrate + CoA <=> Acetyl-CoA + H2O + Oxaloacetate (R00351, EC 2.3.3.1, 2.3.3.5). Catalysed by citrate synthase: gltA (EBB79_09825); 2-methylcitrate synthase: EBB79_18560.
2. Citrate <=> cis-Aconitate. Citrate <=> cis-Aconitate + H2O (R01325, EC 4.2.1.3). Catalysed by aconitate hydratase A / 2-methylisocitrate dehydratase: acnA (EBB79_15180).
3. cis-Aconitate <=> Isocitrate. Isocitrate <=> cis-Aconitate + H2O (R01900, EC 4.2.1.3). Catalysed by aconitate hydratase A / 2-methylisocitrate dehydratase: acnA.
4. Isocitrate <=> Oxalosuccinate. Isocitrate + NADP+ <=> Oxalosuccinate + NADPH + H+ (R01899, EC 1.1.1.42). Catalysed by isocitrate dehydrogenase: EBB79_17475.
5. Oxalosuccinate <=> 2-Oxoglutarate. Oxalosuccinate <=> 2-Oxoglutarate + CO2 (R00268, EC 1.1.1.42). Catalysed by isocitrate dehydrogenase: EBB79_17475.
6. 2-Oxoglutarate <=> L-Glutamate. L-Glutamate + NADP+ + H2O <=> 2-Oxoglutarate + Ammonia + NADPH + H+ (R00248, EC 1.4.1.13, 1.4.1.3). Catalysed by glutamate dehydrogenase (NAD(P)+): EBB79_14755; glutamate synthase (NADPH) large chain: EBB79_20200; glutamate synthase (NADPH) small chain: EBB79_20210.
7. L-Glutamate <=> L-threo-3-Methylaspartate. Reaction R00262. No gene is listed for this step.
8. L-threo-3-Methylaspartate <=> Mesaconate. Reaction R03696. No gene is listed for this step.
9. Mesaconate <=> 2-Methylfumaryl-CoA. Reaction R10904. No gene is listed for this step.
10. 2-Methylfumaryl-CoA <=> L-erythro-3-Methylmalyl-CoA. Reaction R05076 (EBB79_02265), as in step 8 of reaction sequence 1.
11. L-erythro-3-Methylmalyl-CoA <=> Glyoxylate. Reaction R00934 (EBB79_18450, EBB79_24155), as in step 9 of reaction sequence 1.
12. Glyoxylate + Acetyl-CoA <=> L-Malyl-CoA. Reaction R00473 (EBB79_18450, EBB79_24155), as in step 10 of reaction sequence 1.
13. L-Malyl-CoA <=> (S)-Malate. Reaction R10612 (EBB79_02250), as in step 11 of reaction sequence 1.
14. (S)-Malate <=> Oxaloacetate. (S)-Malate + NAD+ <=> Oxaloacetate + NADH + H+ (R00342, EC 1.1.1.37). Catalysed by malate dehydrogenase: mdh (EBB79_02240).

## Reaction sequence 11 (genes listed for only part of it)
1. beta-D-Glucose 6-phosphate <=> D-Glucono-1,5-lactone 6-phosphate. Reaction R02736 (zwf), as in step 1 of reaction sequence 4. Alternatively: beta-D-Glucose 6-phosphate + NAD+ <=> D-Glucono-1,5-lactone 6-phosphate + NADH + H+ (R10907, EC 1.1.1.363). Catalysed by glucose-6-phosphate 1-dehydrogenase: zwf.
2. D-Glucono-1,5-lactone 6-phosphate <=> 6-Phospho-D-gluconate. Reaction R02035 (pgl), as in step 2 of reaction sequence 4.
3. 6-Phospho-D-gluconate <=> D-Ribulose 5-phosphate. Reaction R01528 or R10221. No gene is listed for this step.
4. D-Ribulose 5-phosphate <=> D-Xylulose 5-phosphate. Reaction R01529 (EBB79_02485), as in step 4 of reaction sequence 2.
5. From the product of step 3: D-Ribulose 5-phosphate <=> D-Ribose 5-phosphate. Reaction R01056 (rpiA), as in step 5 of reaction sequence 2.
6. D-Ribose 5-phosphate + D-Xylulose 5-phosphate <=> Sedoheptulose 7-phosphate + D-Glyceraldehyde 3-phosphate. Reaction R01641 (tkt), as in step 3 of reaction sequence 2.
7. Sedoheptulose 7-phosphate + D-Glyceraldehyde 3-phosphate <=> D-Erythrose 4-phosphate + D-Fructose 6-phosphate. Reaction R08575 (fsa), as in step 2 of reaction sequence 2.
8. D-Erythrose 4-phosphate + D-Xylulose 5-phosphate <=> D-Fructose 6-phosphate + D-Glyceraldehyde 3-phosphate. Reaction R01067 (tkt), as in step 1 of reaction sequence 2.
9. D-Fructose 6-phosphate <=> alpha-D-Glucose 6-phosphate. alpha-D-Glucose 6-phosphate <=> D-Fructose 6-phosphate (R13199, EC 5.3.1.9). Catalysed by glucose-6-phosphate isomerase: EBB79_03685.
10. alpha-D-Glucose 6-phosphate <=> beta-D-Glucose 6-phosphate (R02739, EC 5.3.1.9). Catalysed by glucose-6-phosphate isomerase: EBB79_03685.

## Reaction sequence 12 (genes listed for only part of it)
1. Acetyl-CoA <=> Pyruvate. Reaction R01196 or R10866. No gene is listed for this step.
2. Pyruvate <=> Phosphoenolpyruvate. Reaction R00206 (EBB79_04575), as in step 2 of reaction sequence 7.
3. Phosphoenolpyruvate <=> Oxaloacetate. Reaction R00345. No gene is listed for this step.
- Alternative to steps 2-3: Pyruvate <=> Oxaloacetate. ATP + Pyruvate + HCO3- <=> ADP + Orthophosphate + Oxaloacetate (R00344, EC 6.4.1.1). Catalysed by pyruvate carboxylase: EBB79_06085.
4. Oxaloacetate <=> (S)-Malate. Reaction R00342 (mdh), as in step 14 of reaction sequence 10.
5. (S)-Malate <=> Fumarate. Reaction R01082 (EBB79_23175, EBB79_23180, fumC), as in step 12 of reaction sequence 8.
6. Fumarate <=> Succinate. Reaction R02164 (EBB79_02285, EBB79_02295, sdhC, sdhD), as in step 11 of reaction sequence 8.
7. Succinate <=> Succinyl-CoA. ATP + Succinate + CoA <=> ADP + Orthophosphate + Succinyl-CoA (R00405, EC 6.2.1.5). Catalysed by succinyl-CoA synthetase alpha subunit: sucD (EBB79_02215); succinyl-CoA synthetase beta subunit: EBB79_02230.
8. Succinyl-CoA <=> 2-Oxoglutarate. Reaction R01197. No gene is listed for this step.
9. 2-Oxoglutarate <=> Isocitrate. Isocitrate + NADP+ <=> 2-Oxoglutarate + CO2 + NADPH + H+ (R00267, EC 1.1.1.42). Catalysed by isocitrate dehydrogenase: EBB79_17475.
10. Isocitrate <=> cis-Aconitate. Reaction R01900 (acnA), as in step 3 of reaction sequence 10.
11. cis-Aconitate <=> Citrate. Reaction R01325 (acnA), as in step 2 of reaction sequence 10.
12. Citrate <=> (3S)-Citryl-CoA. Reaction R01322. No gene is listed for this step.
13. (3S)-Citryl-CoA <=> Oxaloacetate + Acetyl-CoA. Reaction R00354. No gene is listed for this step.

## Reaction sequence 13
1. Phenylacetic acid <=> Phenylacetyl-CoA. ATP + Phenylacetic acid + CoA <=> AMP + Diphosphate + Phenylacetyl-CoA (R02539, EC 6.2.1.30). Catalysed by phenylacetate-CoA ligase: paaF (EBB79_17805).
2. Phenylacetyl-CoA <=> 2-(1,2-Epoxy-1,2-dihydrophenyl)acetyl-CoA. Phenylacetyl-CoA + Oxygen + NADPH + H+ <=> 2-(1,2-Epoxy-1,2-dihydrophenyl)acetyl-CoA + H2O + NADP+ (R09838, EC 1.14.13.149). Catalysed by ring-1,2-phenylacetyl-CoA epoxidase subunit PaaA: EBB79_02420, EBB79_02445; ring-1,2-phenylacetyl-CoA epoxidase subunit PaaB: EBB79_02440; ring-1,2-phenylacetyl-CoA epoxidase subunit PaaC: paaI (EBB79_02435); ring-1,2-phenylacetyl-CoA epoxidase subunit PaaD: paaJ (EBB79_02430); ring-1,2-phenylacetyl-CoA epoxidase subunit PaaE: EBB79_02425.
3. 2-(1,2-Epoxy-1,2-dihydrophenyl)acetyl-CoA <=> 2-Oxepin-2(3H)-ylideneacetyl-CoA (R09837, EC 5.3.3.18). Catalysed by 2-(1,2-epoxy-1,2-dihydrophenyl)acetyl-CoA isomerase: EBB79_09815, EBB79_17815, EBB79_20245.
4. 2-Oxepin-2(3H)-ylideneacetyl-CoA <=> 3-Oxo-5,6-dehydrosuberyl-CoA semialdehyde. 2-Oxepin-2(3H)-ylideneacetyl-CoA + H2O <=> 3-Oxo-5,6-dehydrosuberyl-CoA semialdehyde (R09836, EC 3.3.2.12). Catalysed by oxepin-CoA hydrolase / 3-oxo-5,6-dehydrosuberyl-CoA semialdehyde dehydrogenase: paaZ (EBB79_17820).
5. 3-Oxo-5,6-dehydrosuberyl-CoA semialdehyde <=> 3-Oxo-5,6-dehydrosuberyl-CoA. 3-Oxo-5,6-dehydrosuberyl-CoA semialdehyde + NADP+ + H2O <=> 3-Oxo-5,6-dehydrosuberyl-CoA + NADPH + H+ (R09820, EC 1.2.1.91). Catalysed by oxepin-CoA hydrolase / 3-oxo-5,6-dehydrosuberyl-CoA semialdehyde dehydrogenase: paaZ.
6. 3-Oxo-5,6-dehydrosuberyl-CoA <=> 5-Carboxy-2-pentenoyl-CoA. 3-Oxo-5,6-dehydrosuberyl-CoA + CoA <=> 5-Carboxy-2-pentenoyl-CoA + Acetyl-CoA (R09839, EC 2.3.1.223). Catalysed by 2-(1,2-epoxy-1,2-dihydrophenyl)acetyl-CoA isomerase: EBB79_09815, EBB79_17815, EBB79_20245.
7. 5-Carboxy-2-pentenoyl-CoA <=> (3S)-3-Hydroxyadipyl-CoA. 5-Carboxy-2-pentenoyl-CoA + H2O <=> (3S)-3-Hydroxyadipyl-CoA (R06942, EC 4.2.1.17). Catalysed by 3-hydroxyacyl-CoA dehydrogenase / enoyl-CoA hydratase / 3-hydroxybutyryl-CoA epimerase: EBB79_07425.
8. (3S)-3-Hydroxyadipyl-CoA <=> 3-Oxoadipyl-CoA. (3S)-3-Hydroxyadipyl-CoA + NAD+ <=> 3-Oxoadipyl-CoA + NADH + H+ (R06941, EC 1.1.1.157, 1.1.1.35). Catalysed by 3-hydroxybutyryl-CoA dehydrogenase: EBB79_01170; 3-hydroxyacyl-CoA dehydrogenase / enoyl-CoA hydratase / 3-hydroxybutyryl-CoA epimerase: EBB79_07425.
9. 3-Oxoadipyl-CoA <=> Succinyl-CoA. Succinyl-CoA + Acetyl-CoA <=> CoA + 3-Oxoadipyl-CoA (R00829, EC 2.3.1.16, 2.3.1.174). Catalysed by acetyl-CoA acyltransferase: EBB79_20265; 3-oxoadipyl-CoA thiolase: pcaF (EBB79_02450).

## Reaction sequence 14 (genes listed for only part of it)
1. Glycine <=> L-Serine. 5,10-Methylenetetrahydrofolate + Glycine + H2O <=> Tetrahydrofolate + L-Serine (R00945, EC 2.1.2.1). Catalysed by glycine hydroxymethyltransferase: EBB79_13365.
2. L-Serine <=> Hydroxypyruvate. L-Serine + Glyoxylate <=> Hydroxypyruvate + Glycine (R00588, EC 2.6.1.45). Catalysed by alanine-glyoxylate transaminase / serine-glyoxylate transaminase / serine-pyruvate transaminase: EBB79_05005, EBB79_15510, EBB79_23200.
3. Hydroxypyruvate <=> D-Glycerate. D-Glycerate + NAD+ <=> Hydroxypyruvate + NADH + H+ (R01388, EC 1.1.1.26, 1.1.1.81). Catalysed by glyoxylate reductase: EBB79_17420; glyoxylate/hydroxypyruvate reductase: EBB79_17690.
4. D-Glycerate <=> 2-Phospho-D-glycerate. D-Glycerate + ATP <=> 2-Phospho-D-glycerate + ADP (R08572, EC 2.7.1.165). Catalysed by glycerate 2-kinase: EBB79_00470.
5. 2-Phospho-D-glycerate <=> Phosphoenolpyruvate. Reaction R00658. No gene is listed for this step.
6. Phosphoenolpyruvate <=> Oxaloacetate. Reaction R00345. No gene is listed for this step.
7. Oxaloacetate <=> (S)-Malate. Reaction R00342 (mdh), as in step 14 of reaction sequence 10.
8. (S)-Malate <=> L-Malyl-CoA. Reaction R01256. No gene is listed for this step.
9. L-Malyl-CoA <=> Glyoxylate. Reaction R00473 (EBB79_18450, EBB79_24155), as in step 10 of reaction sequence 1.
10. Glyoxylate <=> Glycine. Reaction R00588 (EBB79_05005, EBB79_15510, EBB79_23200), as in step 2 of reaction sequence 14.

## Reaction sequence 15 (genes listed for only part of it)
1. D-Galacturonate <=> D-Tagaturonate (R01983, EC 5.3.1.12). Catalysed by glucuronate isomerase: EBB79_01750.
2. D-Tagaturonate <=> D-Altronate. D-Altronate + NAD+ <=> D-Tagaturonate + NADH + H+ (R02555, EC 1.1.1.58). Catalysed by tagaturonate reductase: EBB79_03515.
3. D-Altronate <=> 2-Dehydro-3-deoxy-D-gluconate. D-Altronate <=> 2-Dehydro-3-deoxy-D-gluconate + H2O (R01540, EC 4.2.1.7). Catalysed by altronate dehydratase small subunit: EBB79_03105; altronate dehydratase large subunit: EBB79_03110.
4. 2-Dehydro-3-deoxy-D-gluconate <=> 2-Dehydro-3-deoxy-6-phospho-D-gluconate. Reaction R01541. No gene is listed for this step.
5. 2-Dehydro-3-deoxy-6-phospho-D-gluconate <=> Pyruvate + D-Glyceraldehyde 3-phosphate. Reaction R05605 (eda, EBB79_03670), as in step 4 of reaction sequence 4.

## Reaction sequence 16
1. Sulfate <=> Adenylyl sulfate. ATP + Sulfate <=> Diphosphate + Adenylyl sulfate (R00529, EC 2.7.7.4). Catalysed by sulfate adenylyltransferase: EBB79_16105.

This pathway is Microbial metabolism in diverse environments - Parasedimentitalea marina.
KEGG pathway sedi01120
Class: Pathway map
